Glycine, serine and threonine metabolism - Campylobacter coli CVM N29710
KEGG pathway ccc00260
Organism: Campylobacter coli CVM N29710 (Prokaryotes > Bacteria > Campylobacterota > Campylobacter)
Derived from the reference map by orthology, which does not show that the pathway is active here.
Class: Metabolism > Amino acid metabolism

Threonine biosynthesis, aspartate => homoserine => threonine (module M00018, complete in this genome)
1. L-Aspartate => 4-Phospho-L-aspartate. ATP + L-Aspartate <=> ADP + 4-Phospho-L-aspartate (R00480, EC 2.7.2.4). Catalysed by aspartate kinase: G157_02460.
2. 4-Phospho-L-aspartate => L-Aspartate 4-semialdehyde. L-Aspartate 4-semialdehyde + Orthophosphate + NADP+ <=> 4-Phospho-L-aspartate + NADPH + H+ (R02291, EC 1.2.1.11). Catalysed by aspartate-semialdehyde dehydrogenase: G157_03860.
3. L-Aspartate 4-semialdehyde <=> L-Homoserine. L-Homoserine + NAD+ <=> L-Aspartate 4-semialdehyde + NADH + H+ (R01773, EC 1.1.1.3). Catalysed by homoserine dehydrogenase: G157_07710. Alternatively: L-Homoserine + NADP+ <=> L-Aspartate 4-semialdehyde + NADPH + H+ (R01775, EC 1.1.1.3). Catalysed by homoserine dehydrogenase: G157_07710.
4. L-Homoserine => O-Phospho-L-homoserine. ATP + L-Homoserine <=> ADP + O-Phospho-L-homoserine (R01771, EC 2.7.1.39). Catalysed by homoserine kinase: G157_08015.
5. O-Phospho-L-homoserine => L-Threonine. O-Phospho-L-homoserine + H2O <=> L-Threonine + Orthophosphate (R01466, EC 4.2.3.1). Catalysed by threonine synthase: G157_04840.

Serine biosynthesis, glycerate-3P => serine (module M00020, complete in this genome)
1. 3-Phospho-D-glycerate <=> 3-Phosphonooxypyruvate. 3-Phospho-D-glycerate + NAD+ <=> 3-Phosphonooxypyruvate + NADH + H+ (R01513, EC 1.1.1.95). Catalysed by D-3-phosphoglycerate dehydrogenase / 2-oxoglutarate reductase: G157_04330.
2. 3-Phosphonooxypyruvate <=> O-Phospho-L-serine. O-Phospho-L-serine + 2-Oxoglutarate <=> 3-Phosphonooxypyruvate + L-Glutamate (R04173, EC 2.6.1.52). Catalysed by phosphoserine aminotransferase: G157_07000.
3. O-Phospho-L-serine => L-Serine. O-Phospho-L-serine + H2O <=> L-Serine + Orthophosphate (R00582, EC 3.1.3.3). Catalysed by phosphoserine phosphatase: G157_07290.

Further reactions
Glycine <=> L-Serine. 5,10-Methylenetetrahydrofolate + Glycine + H2O <=> Tetrahydrofolate + L-Serine (R00945, EC 2.1.2.1). Catalysed by glycine hydroxymethyltransferase: G157_06630.
L-Serine => Pyruvate. L-Serine <=> Pyruvate + Ammonia (R00220, EC 4.3.1.17, 4.3.1.19). Catalysed by L-serine dehydratase: G157_00685; threonine dehydratase: G157_04770.
L-Allothreonine => L-2-Amino-3-oxobutanoic acid. L-Allothreonine + NADP+ <=> L-2-Amino-3-oxobutanoic acid + NADPH + H+ (R10851, EC 1.1.1.381). Catalysed by 3-hydroxy acid dehydrogenase / malonic semialdehyde reductase: G157_04745.
L-Threonine => 2-Oxobutanoate. L-Threonine <=> 2-Oxobutanoate + Ammonia (R00996, EC 4.3.1.19). Catalysed by threonine dehydratase: G157_04770.
L-Serine <=> D-Serine (R00589, EC 5.1.1.10). Catalysed by amino-acid racemase: G157_00405.
L-Serine => Phosphatidylserine. CDP-diacylglycerol + L-Serine <=> CMP + Phosphatidylserine (R01800, EC 2.7.8.8). Catalysed by CDP-diacylglycerol---serine O-phosphatidyltransferase: G157_03355.
L-Serine => L-Tryptophan. L-Serine + Indoleglycerol phosphate <=> L-Tryptophan + D-Glyceraldehyde 3-phosphate + H2O (R02722, EC 4.2.1.20). Catalysed by tryptophan synthase alpha chain: trpA (G157_06890); tryptophan synthase beta chain: G157_06895.
2-Phospho-D-glycerate <=> 3-Phospho-D-glycerate (R01518, EC 5.4.2.12). Catalysed by 2,3-bisphosphoglycerate-independent phosphoglycerate mutase: G157_06475.

Modules complete in this genome
Serine biosynthesis, glycerate-3P => serine (M00020)
Threonine biosynthesis, aspartate => homoserine => threonine (M00018)
